Generated by homology with MetaCyc database (JunGeng/Microbiota-D3): L-histidine biosynthesis
Organism: an organism or community that the file does not name
7 reactions and 6 genes.

reaction | equation | compartment | EC | gene rule | PMID
HISTIDPHOS-RXN: L-histidinol-phosphate phosphatase;histidinol-phosphatase;histidinol phosphate phosphatase | L-histidinol phosphate + H2O -> histidinol + phosphate | system | 3.1.3.15 | WP_003532530.1 | -
HISTOLDEHYD-RXN: histidinol dehydrogenase | histidinol + NAD+ <-> histidinal + NADH + H+ | system | - | WP_003532526.1 | 8037463, 22303266
HISTALDEHYD-RXN: histidinol dehydrogenase;histidinal dehydrogenase | histidinal + NAD+ + H2O -> L-histidine + NADH + 2 H+ | system | - | WP_003532526.1 | 8037463, 22303266
HISTAMINOTRANS-RXN: histidinol-phosphate aminotransferase;histidinol phosphate aminotransferase;L-histidinol-phosphate:2-oxoglutarate aminotransferase | 2-oxoglutarate + L-histidinol phosphate <-> L-glutamate + imidazole acetol-phosphate | system | 2.6.1.9 | WP_044929160.1 | -
GLUTAMIDOTRANS-RXN: imidazole-glycerol-phosphate synthase;imidazole glycerol phosphate synthase | L-glutamine + phosphoribulosylformimino-AICAR-phosphate -> 5-amino-1-(5-phospho-D-ribosyl)imidazole-4-carboxamide + D-erythro-imidazole-glycerol-phosphate + L-glutamate + H+ | system | 4.3.2.10 | WP_003532965.1 or WP_022236785.1 | -
IMIDPHOSDEHYD-RXN: imidazoleglycerol-phosphate dehydratase;imidazoleglycerolphosphate dehydratase;imidazoleglycerol phosphate dehydratase | D-erythro-imidazole-glycerol-phosphate -> imidazole acetol-phosphate + H2O | system | 4.2.1.19 | WP_003532530.1 | -
ATPPHOSPHORIBOSYLTRANS-RXN: ATP-phosphoribosyl  transferase;ATP PPRTase;ATP-phosphoribosyl transferase;ATP phosphoribosyltransferase | 1-(5-phospho-beta-D-ribosyl)-ATP + diphosphate <-> ATP + H+ + 5-phospho-alpha-D-ribose 1-diphosphate | system | 2.4.2.17 | WP_003532524.1 | -